Reactions with no subsystem in Salmonella enterica subsp enterica serovar Enteritidis str 62 1976
Subsystem of AGORA2 Salmonella enterica subsp enterica serovar Enteritidis str 62 1976, a genome-scale metabolic model of Salmonella enterica subsp enterica serovar Enteritidis str 62 1976, version 2.01. It holds 31 reactions and 18 genes.

1. ATP synthase (four protons for one ATP), periplasmatic (ATPS4pp)
   ADP [cytosol] + 4 H+ [periplasm] + phosphate [cytosol] -> ATP [cytosol] + H2O [cytosol] + 3 H+ [cytosol]

2. cytochrome oxidase bd (ubiquinol-8: 2 protons), periplasmatic (CYTBDpp)
   2 H+ [cytosol] + 0.5 O2 [cytosol] + Ubiquinol-8 [cytosol] -> H2O [cytosol] + 2 H+ [periplasm] + Ubiquinone-8 [cytosol]

3. formate dehydrogenase (quinone-8: 2 protons), periplasmatic (FDH2pp)
   Formate [cytosol] + 3 H+ [cytosol] + Ubiquinone-8 [cytosol] -> CO2 [cytosol] + 2 H+ [periplasm] + Ubiquinol-8 [cytosol]

4. frdo (FRDO), EC 1.18.1.2
   Reduced ferredoxin + NADP+ -> Oxidized ferredoxin + H+ + NADPH  (cytosol)
   Genes: SEEE1976_RS27905

5. hydrogenase (ubiquinone-8: 2 protons), periplasmatic (HYD1pp)
   Hydrogen [cytosol] + 2 H+ [cytosol] + Ubiquinone-8 [cytosol] -> 2 H+ [periplasm] + Ubiquinol-8 [cytosol]

6. NADH dehydrogenase (ubiquinone-8 ) (NADH5), EC 1.6.5.3
   H+ + NADH + Ubiquinone-8 -> NAD+ + Ubiquinol-8  (cytosol)
   Genes: SEEE1976_RS31075

7. NADH dehydrogenase (ubiquinone-8 & 3.5 protons), periplasmatic (NADH6pp)
   4.5 H+ [cytosol] + NADH [cytosol] + Ubiquinone-8 [cytosol] -> 3.5 H+ [periplasm] + NAD+ [cytosol] + Ubiquinol-8 [cytosol]

8. Nitrate reductase (Ubiquinol-8), periplasmatic (NO3R1pp)
   2 H+ [cytosol] + Nitrate [cytosol] + Ubiquinol-8 [cytosol] -> H2O [cytosol] + 2 H+ [periplasm] + Nitrite [cytosol] + Ubiquinone-8 [cytosol]

9. nitrite Reductase (NADH) (NTRIR2x), EC 1.7.1.15
   5 H+ + 3 NADH + Nitrite -> 2 H2O + 3 NAD+ + Ammonium  (cytosol)
   Genes: 1079476.3.3970_51.peg or 1079476.3.3971_50.peg

10. Nitrite reductase (NADP) (NTRIR2y), EC 1.7.1.4
   5 H+ + 3 NADPH + Nitrite -> 2 H2O + 3 NADP+ + Ammonium  (cytosol)
   Genes: 1079476.3.3970_51.peg or 1079476.3.3971_50.peg

11. Cytochrome c nitrite reductase (NTRIR5), EC 1.7.2.2
   6 Ferricytochrome c + 2 H2O + Ammonium <-> 6 Ferrocytochrome C + 8 H+ + Nitrite  (cytosol)
   Genes: SEEE1976_RS41365

12. Respiratory nitrate reductase, periplasmic (Ubiquinol), periplasmatic (NO3rPuqpp)
   Nitrate [periplasm] + Ubiquinol-8 [cytosol] -> H2O [periplasm] + Nitrite [periplasm] + Ubiquinone-8 [cytosol]

13. Ammonia-forming cytochrome c nitrite reductase, periplasmic (Menaquinol), periplasmatic (NO2rPmqpp)
   2 H+ [periplasm] + 3 Menaquinol 8 [cytosol] + Nitrite [periplasm] -> 2 H2O [periplasm] + 3 Menaquinone 8 [cytosol] + Ammonium [periplasm]

14. Hydrogenase (menaquinone8: 2 protons), periplasmatic (HYD2pp)
   Hydrogen [cytosol] + 2 H+ [cytosol] + Menaquinone 8 [cytosol] -> 2 H+ [periplasm] + Menaquinol 8 [cytosol]

15. Cytochrome oxidase, proton pump (Menaquinol), periplasmatic (CYOmqpp)
   4 H+ [cytosol] + Menaquinol 8 [cytosol] + 0.5 O2 [cytosol] -> H2O [cytosol] + 4 H+ [periplasm] + Menaquinone 8 [cytosol]

16. NADH dehydrogenase (menaquinone-8 & 0 protons) (NADH10), EC 1.6.5.3
   H+ + Menaquinone 8 + NADH -> Menaquinol 8 + NAD+  (cytosol)
   Genes: SEEE1976_RS31075

17. cytochrome oxidase bd (menaquinol-8: 2 protons), periplasmatic (CYTBD2pp)
   2 H+ [cytosol] + Menaquinol 8 [cytosol] + 0.5 O2 [cytosol] -> H2O [cytosol] + 2 H+ [periplasm] + Menaquinone 8 [cytosol]

18. bio1
   0.0030965 10-Formyltetrahydrofolate + 0.0030965 2-Demethylmenaquinone 8 + 0.0030965 5-Methyltetrahydrofolate + 0.0030965 acyl carrier protein + 0.025011 Peptidoglycan polymer (n subunits) + 0.0030965 Adenosylcobalamin + 0.42793 L-alanine + 0.0030965 S-Adenosyl-L-methionine + 0.2467 L-arginine + 0.20083 L-asparagine + 0.20083 L-aspartate + 40.1102 ATP + 0.0030965 calcium(2+) + 0.0030965 Chloride + 0.010648 cardiolipin (tetraoctadecanoyl, n-C18:0) + 0.010648 cardiolipin (14-methyl-hexadecanoyl, anteiso-C17) + 0.010648 cardiolipin (15-methyl-hexadecanoyl, iso-C17) + 0.0030965 CoA + 0.0030965 Co2+ + 0.025011 core oligosaccharide lipid A + 0.084104 CTP + 0.0030965 Cu2+ + 0.076147 L-cysteine + 0.015348 dATP + 0.016693 dCTP + 0.016693 dGTP + DNA replication + 0.02504 dTDP-L-rhamnose + 0.015348 dTTP + 0.0030965 FAD + 0.0030965 Fe2+ + 0.0030965 Fe3+ + 0.21909 L-glutamine + 0.21909 L-glutamate + 0.50987 Glycine + 0.0030965 Reduced glutathione + 0.13541 GTP + 35.5403 H2O + 0.079264 L-histidine + 0.2418 L-isoleucine + 0.0030965 potassium + 0.02504 KDO(2)-lipid IV(A) with laurate + 0.37539 L-leucine + 0.28544 L-lysine + 0.1278 L-methionine + 0.0030965 magnesium + 0.0030965 Mn2+ + 0.0030965 Menaquinone 8 + 0.0030965 NAD+ + 0.0030965 NADP+ + 0.010648 phosphatidylethanolamine (dioctadecanoyl, n-C18:0) + 0.010648 Phosphatidylethanolamine (14-methyl-hexadecanoyl, anteiso-C17) + 0.010648 Phosphatidylethanolamine (15-methyl-hexadecanoyl, iso-C17) + 0.010648 Phosphatidylglycerol (dioctadecanoyl, n-C18:0) + 0.010648 Phosphatidylglycerol (14-methyl-hexadecanoyl, anteiso-C17) + 0.010648 Phosphatidylglycerol (15-methyl-hexadecanoyl, iso-C17) + 0.15452 L-phenylalanine + 0.0030965 Protoheme + 0.18435 L-proline + Protein biosynthesis + 0.0030965 Putrescine + 0.0030965 Pyridoxal 5-phosphate + 0.0030965 Ubiquinone-8 + 0.0030965 Riboflavin + RNA transcription + 0.17946 L-serine + 0.0030965 Siroheme + 0.0030965 sulfate + 0.0030965 Spermidine + 0.0030965 5,6,7,8-Tetrahydrofolate + 0.0030965 Thiamine diphosphate + 0.21107 L-threonine + 0.047202 L-tryptophan + 0.12068 L-tyrosine + 0.025011 Undecaprenyl diphosphate + 0.090832 UTP + 0.35223 L-valine + 0.0030965 Zinc -> 0.025011 Peptidoglycan polymer (n-1 subunits) + 40 ADP + 0.0030965 apoprotein + Produced biomass + 0.0030965 Cobinamide + 0.0030965 5,6-Dimethylbenzimidazole + 40 H+ + 39.9969 phosphate + 0.4846 Diphosphate  (cytosol)

19. Dimethyl sulfoxide reductase (Menaquinol 8) (DMSOR1), EC 1.8.5.3
   Dimethyl sulfoxide + Menaquinol 8 -> Dimethyl sulfide + H2O + Menaquinone 8  (cytosol)
   Genes: (SEEE1976_RS42415 or SEEE1976_RS41210 or SEEE1976_RS33320) and (SEEE1976_RS41215 or SEEE1976_RS33325) and (SEEE1976_RS42425 or SEEE1976_RS33330)

20. Dimethyl sulfoxide reductase (Menaquinol), periplasmatic (DMSORmqpp)
   Dimethyl sulfoxide [periplasm] + Menaquinol 8 [cytosol] -> Dimethyl sulfide [periplasm] + H2O [periplasm] + Menaquinone 8 [cytosol]

21. Nitrate reductase (Menaquinol-8), periplasmatic (NO3R2pp)
   2 H+ [cytosol] + Menaquinol 8 [cytosol] + Nitrate [cytosol] -> H2O [cytosol] + 2 H+ [periplasm] + Menaquinone 8 [cytosol] + Nitrite [cytosol]

22. Respiratory nitrate reductase, periplasmic (Menaquinol), periplasmatic (NO3rPmqpp)
   Menaquinol 8 [cytosol] + Nitrate [periplasm] -> H2O [periplasm] + Menaquinone 8 [cytosol] + Nitrite [periplasm]

23. Ammonia-forming cytochrome c nitrite reductase, periplasmic (Ubiquinol), periplasmatic (NO2rPuqpp)
   2 H+ [periplasm] + Nitrite [periplasm] + 3 Ubiquinol-8 [cytosol] -> 2 H2O [periplasm] + Ammonium [periplasm] + 3 Ubiquinone-8 [cytosol]

24. Trimethylamine N-oxide reductase (menaquinol 8) (TMAOR1), EC 1.6.6.9
   H+ + Menaquinol 8 + Trimethylamine N-oxide -> H2O + Menaquinone 8 + trimethylamine  (cytosol)
   Genes: (SEEE1976_RS41215 or SEEE1976_RS33325) and (SEEE1976_RS33320 or SEEE1976_RS41210 or SEEE1976_RS42415) and (SEEE1976_RS42425 or SEEE1976_RS33330)

25. Trimethylamine N-oxide reductase menaquinol 8 (extracellular) irreversible, periplasmatic (TMAOR1epp)
   H+ [periplasm] + Menaquinol 8 [cytosol] + Trimethylamine N-oxide [periplasm] -> H2O [periplasm] + Menaquinone 8 [cytosol] + trimethylamine [periplasm]

26. Trimethylamine N-oxide reductase demethylmenaquinol 8 (extracellular), periplasmatic (TMAOR2epp)
   2-Demethylmenaquinol 8 [cytosol] + H+ [periplasm] + Trimethylamine N-oxide [periplasm] <-> 2-Demethylmenaquinone 8 [cytosol] + H2O [periplasm] + trimethylamine [periplasm]

27. Hydrogenase (Demethylmenaquinone-8: 2 protons) (HYD3), EC 1.12.99.6
   2-Demethylmenaquinone 8 + Hydrogen -> 2-Demethylmenaquinol 8  (cytosol)
   Genes: (SEEE1976_RS37675 or SEEE1976_RS24500 or SEEE1976_RS36610) and (SEEE1976_RS36595 or SEEE1976_RS37680 or SEEE1976_RS24495)

28. Dimethyl sulfoxide reductase (Demethylmenaquinol 8) (DMSOR2), EC 1.8.5.3
   2-Demethylmenaquinol 8 + Dimethyl sulfoxide -> 2-Demethylmenaquinone 8 + Dimethyl sulfide + H2O  (cytosol)
   Genes: (SEEE1976_RS42425 or SEEE1976_RS33330) and (SEEE1976_RS41215 or SEEE1976_RS33325) and (SEEE1976_RS33320 or SEEE1976_RS41210 or SEEE1976_RS42415)

29. NADH dehydrogenase (demethylmenaquinone-8 & 0 protons) (NADH9), EC 1.6.5.3
   2-Demethylmenaquinone 8 + H+ + NADH -> 2-Demethylmenaquinol 8 + NAD+  (cytosol)
   Genes: SEEE1976_RS31075

30. Dimethyl sulfoxide reductase (2-demethylmenaquinone), periplasmatic (DMSORdmqpp)
   2-Demethylmenaquinol 8 [cytosol] + Dimethyl sulfoxide [periplasm] -> 2-Demethylmenaquinone 8 [cytosol] + Dimethyl sulfide [periplasm] + H2O [periplasm]

31. Trimethylamine N-oxide reductase (demethylmenaquinol 8) (TMAOR2), EC 1.6.6.9
   2-Demethylmenaquinol 8 + H+ + Trimethylamine N-oxide -> 2-Demethylmenaquinone 8 + H2O + trimethylamine  (cytosol)
   Genes: (SEEE1976_RS42425 or SEEE1976_RS33330) and (SEEE1976_RS33320 or SEEE1976_RS41210 or SEEE1976_RS42415) and (SEEE1976_RS41215 or SEEE1976_RS33325)

Genes: SEEE1976_RS42415, SEEE1976_RS41210, SEEE1976_RS33320, SEEE1976_RS41215, SEEE1976_RS33325, SEEE1976_RS42425, SEEE1976_RS33330, SEEE1976_RS27905, SEEE1976_RS37675, SEEE1976_RS24500, SEEE1976_RS36610, SEEE1976_RS36595, SEEE1976_RS37680, SEEE1976_RS24495, SEEE1976_RS31075, 1079476.3.3970_51.peg, 1079476.3.3971_50.peg, SEEE1976_RS41365